# Nucleotide excision repair - Acinetobacter baumannii D1279779
KEGG pathway abad03420
Organism: Acinetobacter baumannii D1279779 (Prokaryotes > Bacteria > other Gammaproteobacteria > Acinetobacter)
Derived from the reference map by orthology, which does not show that the pathway is active here.
Class: Genetic Information Processing > Replication and repair

[Genes]
  ligA (ABD1_07560): DNA ligase [K01972; EC 6.5.1.2]
  polA (ABD1_06180): DNA polymerase I [K02335; EC 2.7.7.7]
  ABD1_04120: putative ATP-dependent DNA helicase [K03657; EC 5.6.2.4]
  uvrA (ABD1_31900): excinuclease ABC subunit A [K03701]
  uvrB (ABD1_24920): excinuclease ABC subunit B [K03702]
  uvrC (ABD1_02870): excinuclease ABC subunit C [K03703]
  mfd (ABD1_16110): transcription-repair coupling factor [K03723; EC 5.6.2.4]
